Pathway: Sulfur cycle - Pochonia chlamydosporia
KEGG pathway pchm01320
Organism: Pochonia chlamydosporia (Eukaryotes > Fungi > Ascomycetes > Sordariomycetes)
The steps and any description are KEGG's general ones. This genome's genes are matched to them by orthology.
Only part of this genome's gene assignments is listed here.
Class: Pathway map

Sulfur is one of the six most common chemical elements CHNOPS that constitute living organisms. This map shows a biogeochemical cycle of sulfur compounds and how different microorganisms are responsible for chemical transformations under different environments including atmospheric, hydrospheric and lithospheric environments. Details of chemical reactions and responsible enzymes are shown in map00920 for Sulfur metabolism. Here chemical transformations are represented by KEGG modules, including sulfur reduction from elemental sulfur to hydrogen sulfide by sulfur-reducing bacteria and archaea, sulfide oxidation from hydrogen sulfide to elemental sulfur by sulfur-oxidizing phototrophs, sulfur oxidataion from thiosulfate to sulfate by sulfur-oxidizing chemotrophs, dissimilatory sulfate reduction by sulfate-reducing bacteria and archaea, and assimilatory sulfate reduction by both prokaryotes and eukaryotes excluding animals.

Assimilatory sulfate reduction, sulfate => H2S (module M00176, complete in this genome):
Step 1: Sulfate => Adenylyl sulfate. ATP + Sulfate <=> Diphosphate + Adenylyl sulfate (R00529, EC 2.7.7.4). Catalysed by sulfate adenylyltransferase: VFPPC_04607.
Step 2: Adenylyl sulfate => 3'-Phosphoadenylyl sulfate. ATP + Adenylyl sulfate <=> ADP + 3'-Phosphoadenylyl sulfate (R00509, EC 2.7.1.25). Catalysed by adenylylsulfate kinase: VFPPC_05510.
Step 3: 3'-Phosphoadenylyl sulfate => Sulfite. Thioredoxin + 3'-Phosphoadenylyl sulfate <=> Thioredoxin disulfide + Sulfite + Adenosine 3',5'-bisphosphate (R02021, EC 1.8.4.8). Catalysed by phosphoadenosine phosphosulfate reductase: VFPPC_08625.
Step 4: Sulfite => Hydrogen sulfide. Hydrogen sulfide + 3 NADP+ + 3 H2O <=> Sulfite + 3 NADPH + 3 H+ (R00858, EC 1.8.1.2). Catalysed by sulfite reductase (NADPH) flavoprotein alpha-component: VFPPC_01403; sulfite reductase (NADPH) hemoprotein beta-component: VFPPC_07126.

Further reactions:
  Hydrogen sulfide => L-Cysteine. O-Acetyl-L-serine + Hydrogen sulfide <=> L-Cysteine + Acetate (R00897, EC 2.5.1.47). Catalysed by cysteine synthase: VFPPC_02737, VFPPC_08379; O-acetylhomoserine/O-acetylserine sulfhydrylase: VFPPC_01881.

Modules complete in this genome:
  Assimilatory sulfate reduction, sulfate => H2S (M00176)
